One subsystem of AGORA 1.03 Staphylococcus xylosus DMB3-Bh1, a genome-scale metabolic model of Staphylococcus xylosus DMB3-Bh1: 3 reactions and 4 genes.

1. Alanyl Aminopeptidase (Cys-Gly), EC 3.4.11.1, 3.4.11.2, 3.4.11.23
   L-cysteinylglycine + H2O → L-cysteine + Glycine  (cytosol)
   Genes: g.245259.CDS.51 or g.245259.CDS.1319 or g.245259.CDS.1481

2. 5-Oxoproline Amidohydrolase (ATP-Hydrolysing) (Ir)
   5-oxoprolinate + ATP + 2 H2O → ADP + L-glutamate(1-) + H+ + phosphate  (cytosol)
   Genes: g.245259.CDS.595

3. Gamma-glutamyltransferase
   L-cysteinylglycine + L-glutamate(1-) → Reduced glutathione + H2O  (cytosol)
   Genes: unknown gene

Subsystem: Glutathione metabolism